AGORA2 Escherichia coli O113 H21 str CL 3: Aminosugar metabolism
Organism: Escherichia coli O113 H21 str CL 3
13 reactions and 13 genes.

- N-acetylneuraminate -> N-acetyl-D-mannosamine + Pyruvate in the cytosol. N-Acetylneuraminate lyase (EC 4.1.3.3), encoded by KEM_RS0113515.
- N-acetyl-D-mannosamine + ATP -> N-acetyl-D-mannosamine 6-phosphate(2-) + ADP + proton in the cytosol. N-Acetyl-D-Mannosamine Kinase (EC 2.7.1.60), encoded by KEM_RS0113500.
- N-acetyl-D-mannosamine 6-phosphate(2-) <-> N-acetyl-D-glucosamine 6-phosphate(2-) in the cytosol. N-acetylmannosamine 6-phosphate epimerase (EC 5.1.3.9), encoded by KEM_RS0113505.
- N-acetyl-D-glucosamine 6-phosphate(2-) + Water -> Acetate + D-Glucosamine 6-phosphate in the cytosol. N-Acetylglucosamine-6-Phosphate Deacetylase (EC 3.5.1.25), encoded by KEM_RS0118595.
- D-Glucosamine 6-phosphate + Water -> D-Fructose 6-phosphate + Ammonium in the cytosol. Glucosamine-6-Phosphate Deaminase (EC 3.5.99.6), encoded by KEM_RS0118590.
- D-Fructose 6-phosphate + L-glutamine -> D-Glucosamine 6-phosphate + L-glutamate in the cytosol. Glutamine-Fructose-6-Phosphate Transaminase (EC 2.6.1.16), encoded by 1078029.12.217.peg.
- Water + UDP-N-acetyl-alpha-D-glucosamine(2-) <-> N-acetyl-D-mannosamine + proton + UDP in the cytosol. UDP-N-acetyl-D-glucosamine 2-epimerase (Hydrolysis) (EC 3.2.1.183, 5.1.3.14, 5.1.3.7), encoded by KEM_RS0109835.
- N-Acetyl-D-glucosamine 1-phosphate + proton + UTP -> Diphosphate + UDP-N-acetyl-alpha-D-glucosamine(2-) in the cytosol. UDP-N-Acetylglucosamine Diphosphorylase (EC 2.7.7.23), encoded by 1078029.12.216_5_4.peg.
- UDP-N-acetyl-alpha-D-glucosamine(2-) <-> UDP-N-acetyl-D-mannosamine in the cytosol. UDP-N-acetylglucosamine 2-epimerase (EC 5.1.3.14), encoded by KEM_RS0109835.
- Water + 2 Nicotinamide adenine dinucleotide + UDP-N-acetyl-D-mannosamine -> 3 proton + 2 Nicotinamide adenine dinucleotide - reduced + UDP-N-acetyl-D-mannosaminouronate in the cytosol. UDP-N-acetyl-D-mannosamine oxidoreductase (EC 1.1.1.336), encoded by KEM_RS0109830.
- UDP-N-acetyl-alpha-D-glucosamine(2-) <-> UDP-N-acetyl-D-galactosamine(2-) in the cytosol. UDP-N-Acetylglucosamine 4-Epimerase (EC 5.1.3.7), encoded by KEM_RS0102105 or (KEM_RS0102105 or KEM_RS0120165).
- (R)-3-Hydroxytetradecanoyl-[acyl-carrier protein] + UDP-N-acetyl-alpha-D-glucosamine(2-) <-> acyl carrier protein + UDP-3-O-(3-hydroxytetradecanoyl)-N-acetylglucosamine in the cytosol. UDP-N-acetylglucosamine acyltransferase (EC 2.3.1.129), encoded by KEM_RS0104295.
- Phosphoenolpyruvate + UDP-N-acetyl-alpha-D-glucosamine(2-) <-> hydrogenphosphate + UDP-N-acetyl-3-O-(1-carboxyvinyl)-D-glucosamine in the cytosol. UDP-N-acetylglucosamine 1-carboxyvinyltransferase (EC 2.5.1.7), encoded by KEM_RS0113360.

Genes: KEM_RS0113515, KEM_RS0118595, KEM_RS0113505, KEM_RS0113500, KEM_RS0118590, 1078029.12.217.peg, KEM_RS0109830, KEM_RS0109835, KEM_RS0102105, KEM_RS0120165, KEM_RS0104295, KEM_RS0113360, 1078029.12.216_5_4.peg